One subsystem of Path2Models BMID000000140685, a genome-scale metabolic model of Filifactor alocis (strain ATCC 35896 / D40 B5): 19 reactions and 32 genes.
The model assigns no subsystems; reactions are grouped by the KEGG pathway of their KEGG reaction, so a group may be only a fragment of its pathway. Arrows are two-way because the pipeline did not curate directions.

1. ATP:L-aspartate 4-phosphotransferase, EC 2.7.2.4
   ATP + L-aspartate(1-) <-> 4-phosphonato-L-aspartic acid(2-) + ADP  (intracellular)
   Genes: HMPREF0389_RS06115 [HMPREF0389_00760] or MetaCyc_GHHW_1209_MONOMER

2. L-Aspartate-4-semialdehyde:NADP+ oxidoreductase (phosphorylating), EC 1.2.1.11
   H(+) + 4-phosphonato-L-aspartic acid(2-) + NADPH <-> L-aspartate 4-semialdehyde + NADP(+) + phosphate  (intracellular)
   Genes: asd [HMPREF0389_00458] or MetaCyc_GHHW_172_MONOMER

3. L-Homoserine:NAD+ oxidoreductase, EC 1.1.1.3
   H(+) + NADH(2-) + L-aspartate 4-semialdehyde <-> L-homoserine zwitterion + NAD(+)  (intracellular)
   Genes: HMPREF0389_RS06135 [HMPREF0389_00764]

4. ATP:L-homoserine O-phosphotransferase, EC 2.7.1.39
   H(+) + O-phosphonato-L-homoserine(2-) + ADP <-> ATP + L-homoserine zwitterion  (intracellular)
   Genes: thrB [HMPREF0389_00761] or MetaCyc_GHHW_1210_MONOMER

5. L-homoserine:NADP+ oxidoreductase, EC 1.1.1.3
   H(+) + L-aspartate 4-semialdehyde + NADPH <-> L-homoserine zwitterion + NADP(+)  (intracellular)
   Genes: HMPREF0389_RS06135 [HMPREF0389_00764] or MetaCyc_GHHW_1213_MONOMER

6. 3-Phospho-D-glycerate:NAD+ 2-oxidoreductase, EC 1.1.1.95
   H(+) + NADH(2-) + 3-phospho-hydroxypyruvate <-> 3-phospho-D-glycerate + NAD(+)  (intracellular)
   Genes: HMPREF0389_RS05760 [HMPREF0389_00685] or HMPREF0389_RS07050 [HMPREF0389_00948] or HMPREF0389_RS00015 [HMPREF0389_01194] or MetaCyc_GHHW_3_MONOMER or MetaCyc_GHHW_1138_MONOMER or MetaCyc_GHHW_1397_MONOMER

7. 2-Phospho-D-glycerate 2,3-phosphomutase, EC 5.4.2.1, 5.4.2.4
   3-phospho-D-glycerate <-> 2-phospho-D-glycerate  (intracellular)
   Genes: HMPREF0389_RS06550 [HMPREF0389_00849] or gpmA [HMPREF0389_01582] or MetaCyc_GHHW_737_MONOMER or MetaCyc_GHHW_1297_MONOMER

8. dihydrolipoylprotein:NAD+ oxidoreductase, EC 1.8.1.4
   H(+) + NADH(2-) + lipoylprotein <-> dihydrolipoylprotein + NAD(+)  (intracellular)
   Genes: HMPREF0389_RS05310 [HMPREF0389_00598]

9. S-aminomethyldihydrolipoylprotein:(6S)-tetrahydrofolate aminomethyltransferase (ammonia-forming), EC 2.1.2.10
   NH4(+) + dihydrolipoylprotein + (6R)-5,10-methylenetetrahydrofolate <-> (6S)-5,6,7,8-tetrahydrofolate + S(8)-aminomethyldihydrolipoylprotein  (intracellular)
   Genes: HMPREF0389_RS01020 [HMPREF0389_00429]

10. 5,10-Methylenetetrahydrofolate:glycine hydroxymethyltransferase, EC 2.1.2.1
   (6R)-5,10-methylenetetrahydrofolate + H2O + glycine <-> L-serine + (6S)-5,6,7,8-tetrahydrofolate  (intracellular)
   Genes: HMPREF0389_RS01020 [HMPREF0389_00429] or MetaCyc_GHHW_202_MONOMER

11. L-serine ammonia-lyase, EC 4.2.1.13, 4.3.1.15, 4.3.1.17, 4.3.1.19
   NH4(+) + pyruvate <-> L-serine  (intracellular)
   Genes: sdaAB [HMPREF0389_01608] or sdaAA [HMPREF0389_01609] or MetaCyc_GHHW_710_MONOMER

12. CDP-diacylglycerol:L-serine 3-phosphatidyltransferase, EC 2.7.8.8
   H(+) + CMP + 3-sn-phosphatidyl-L-serine <-> a CDP-diacylglycerol + L-serine  (intracellular)
   Genes: HMPREF0389_RS03160 [HMPREF0389_00003] or MetaCyc_GHHW_627_MONOMER

13. L-Serine:glyoxylate aminotransferase, EC 2.6.1.45
   L-serine + glyoxylate <-> glycine + 3-hydroxypyruvate  (intracellular)
   Genes: HMPREF0389_RS01020 [HMPREF0389_00429]

14. L-serine hydro-lyase (adding homocysteine; L-cystathionine-forming), EC 4.2.1.22
   H2O + L-cystathionine dizwitterion <-> homocysteine zwitterion + L-serine  (intracellular)
   Genes: MetaCyc_GHHW_1184_MONOMER

15. L-serine hydro-lyase [adding 1-C-(indol-3-yl)glycerol 3-phosphate; L-tryptophan and glyceraldehyde-3-phosphate-forming], EC 4.2.1.20
   H2O + D-glyceraldehyde 3-phosphate + L-tryptophan zwitterion <-> L-serine + (1S,2R)-1-C-(indol-3-yl)glycerol 3-phosphate(2-)  (intracellular)
   Genes: MetaCyc_GHHW_1067_MONOMER

16. O-phospho-L-serine phosphohydrolase, EC 3.1.3.2, 3.1.3.26, 3.1.3.3, 3.1.3.8
   H2O + O-phospho-L-serine <-> L-serine + phosphate  (intracellular)
   Genes: MetaCyc_GHHW_1560_MONOMER

17. O-phospho-L-homoserine phosphate-lyase (adding water;L-threonine-forming), EC 4.2.3.1, 4.2.99.2
   O-phosphonato-L-homoserine(2-) + H2O <-> L-threonine zwitterion + phosphate  (intracellular)
   Genes: thrC [HMPREF0389_00763] or MetaCyc_GHHW_1212_MONOMER

18. 3-Phosphoserine:2-oxoglutarate aminotransferase, EC 2.6.1.52
   2-oxoglutarate + O-phospho-L-serine <-> 3-phospho-hydroxypyruvate + L-glutamate  (intracellular)
   Genes: MetaCyc_GHHW_1137_MONOMER

19. L-cystathionine cysteine-lyase (deaminating; 2-oxobutanoate-forming), EC 4.4.1.1
   H2O + L-cystathionine dizwitterion <-> NH4(+) + 2-oxobutanoate + L-cysteine zwitterion  (intracellular)
   Genes: MetaCyc_GHHW_1184_MONOMER

Subsystem: Glycine, serine and threonine metabolism